Pyruvate metabolism in Escherichia coli DEC13A
Subsystem of AGORA2 Escherichia coli DEC13A, a genome-scale metabolic model of Escherichia coli DEC13A, version 2.01. It holds 34 reactions and 66 genes.

- (3S)-citramalyl-CoA(5-) ⇌ H2O + itaconyl-CoA(5-) in the cytosol. L-Citramalyl-CoA hydro-lyase, encoded by BE02_RS02930.
- Aminoacetaldehyde + H2O + NAD+ ⇌ Glycine + 2 H+ + NADH in the cytosol. aldehyde dehydrogenase (aminoacetaldehyde, nad[c]) (EC 1.2.1.3), encoded by WP_001075690.1 or WP_000153502.1 or WP_000183978.1.
- (R)-Acetoin ⇌ (S)-Acetoin in the cytosol. (R)-Acetoin racemase, encoded by WP_000816280.1 or BE02_RS04505.
- CO2 + NADH + Succinyl-CoA → 2-Oxoglutarate + CoA + NAD+ in the cytosol. 2-Oxogluterate synthase (EC 1.2.4.2, 1.8.1.4, 2.3.1.61), encoded by BE02_RS17300 or BE02_RS17295.
- D-Glyceraldehyde + H+ + NADH ⇌ Glycerol + NAD+ in the cytosol. alcohol dehydrogenase (glycerol) (EC 1.1.1.1), encoded by (WP_000737353.1 or BE02_RS21095 or BE02_RS02015 or WP_001345756.1 or BE02_RS19095 or BE02_RS03450 or BE02_RS14905) or WP_001058807.1.
- (S)-lactaldehyde + NAD+ → H+ + methylglyoxal + NADH in the cytosol. Alcohol Dehydrogenase (L-Lactaldehyde) (EC 1.1.1.21, 1.1.1.6), encoded by WP_001058807.1.
- Reduced glutathione + methylglyoxal → (R)-S-lactoylglutathionate(1-) in the cytosol. Lactoylglutathione Lyase (EC 4.4.1.5), encoded by BE02_RS13400 or WP_001237796.1.
- H2O + (R)-S-lactoylglutathionate(1-) → Reduced glutathione + H+ + D-lactate in the cytosol. Hydroxyacylglutathione Hydrolase (EC 3.1.2.6), encoded by WP_001052751.1 or BE02_RS19575.
- 2 Ferricytochrome c + D-lactate → 2 Ferrocytochrome C + 2 H+ + Pyruvate in the cytosol. D-Lactate dehydrogenase irreversible (EC 1.1.2.4, 1.1.2.5), encoded by WP_000097369.1 or BE02_RS10720.
- 2-Oxobutanoate + H+ + Pyruvate → (S)-2-Aceto-2-hydroxybutanoate + CO2 in the cytosol. 2-aceto-2-hydroxybutanoate synthase (EC 2.2.1.6), encoded by WP_000168480.1.
- Propanal + Pyruvate ⇌ 4-Hydroxy-2-oxohexanoate in the cytosol. 4-hydroxy-2-oxohexanoate pyruvate-lyase (propanal-forming), encoded by WP_001013499.1 or BE02_RS18970.
- D-lactate + NAD+ ⇌ H+ + NADH + Pyruvate in the cytosol. D-Lactate Dehydrogenase (EC 1.1.1.28), encoded by (WP_000097369.1 or BE02_RS10720) or (WP_000097369.1 or BE02_RS10720).
- CoA + Pyruvate → Acetyl-CoA + Formate in the cytosol. pyruvate formate lyase (EC 2.3.1.54), encoded by (BE02_RS05750 or BE02_RS16415 or BE02_RS01440 or BE02_RS16810 or BE02_RS24460) or (BE02_RS16805 or BE02_RS01435 or BE02_RS16420).
- Acetaldehyde + CoA + NAD+ ⇌ Acetyl-CoA + H+ + NADH in the cytosol. acetaldehyde dehydrogenase (acetylating) (EC 1.2.1.10), encoded by BE02_RS09275 or WP_000044315.1 or BE02_RS14905.
- Acetyl-CoA + Carboxybiotin-carboxyl-carrier protein → Holocarboxylase (biotin covalent bound to Lys residue of apoC) + Malonyl-CoA in the cytosol. Acetyl-CoA:carbon-dioxide ligase (ADP-forming) (EC 6.4.1.2), encoded by BE02_RS09825 and BE02_RS19655.
- Acetyl-CoA + phosphate ⇌ Acetyl phosphate + CoA in the cytosol. phosphotransacetylase (EC 2.3.1.8), encoded by WP_000086722.1 or BE02_RS09920.
- Acetate + ATP ⇌ Acetyl phosphate + ADP in the cytosol. acetate kinase (EC 2.7.2.1), encoded by (BE02_RS09925 or BE02_RS05745 or WP_000095707.1) or (BE02_RS05745 or WP_001297162.1).
- Acetyl phosphate + H2O → Acetate + H+ + phosphate in the cytosol. acylphosphatase (2) (EC 3.6.1.7), encoded by BE02_RS16095.
- Acetate + Diphosphate → Acetyl phosphate + phosphate in the cytosol. Pyrophosphate:acetate phosphotransferase, encoded by WP_000661649.1 or WP_000855355.1 or BE02_RS18165 or BE02_RS19130.
- Formate + H+ → CO2 + Hydrogen in the cytosol. Formate-hydrogen lyase (EC 1.2.1.2, 1.12.1.2), no gene assigned.
- H2O + Pyruvate + Ubiquinone-8 → Acetate + CO2 + Ubiquinol-8 in the cytosol. pyruvate oxidase (EC 1.2.2.2), encoded by BE02_RS16570.
- H+ + O2 + phosphate + Pyruvate → Acetyl phosphate + CO2 + Hydrogen peroxide in the cytosol. pyruvate oxidase (EC 1.2.3.3), encoded by WP_000815362.1.
- D-lactate + Ubiquinone-8 → Pyruvate + Ubiquinol-8 in the cytosol. D-lactate dehydrogenase (EC 1.1.2.4), encoded by WP_000097369.1 or BE02_RS10720.
- H2O + (S)-lactaldehyde + NAD+ → 2 H+ + L-lactate + NADH in the cytosol. Lactaldehyde Dehydrogenase (EC 1.2.1.22), encoded by BE02_RS03455.
- L-lactate → Acetaldehyde + Formate in the cytosol. S lactate acetaldehyde lyase formate forming, encoded by BE02_RS20655.
- 2 Ferricytochrome c + L-lactate → 2 Ferrocytochrome C + 2 H+ + Pyruvate in the cytosol. L-Lactate dehydrogenase, irreversible, encoded by BE02_RS03360.
- L-lactate + Ubiquinone-8 → Pyruvate + Ubiquinol-8 in the cytosol. L-Lactate dehydrogenase (ubiquinone) (EC 1.1.2.3), encoded by BE02_RS03360.
- L-lactate + Menaquinone 8 → Menaquinol 8 + Pyruvate in the cytosol. L-Lactate dehydrogenase (menaquinone) (EC 1.1.2.3), encoded by BE02_RS03360.
- glycolaldehyde + H+ + NADH ⇌ 1,2-Ethanediol + NAD+ in the cytosol. Lactaldehyde reductase (glycolaldehyde), encoded by BE02_RS07530 or WP_000013588.1.
- L-malate + NADP+ → CO2 + NADPH + Pyruvate in the cytosol. Malic Enzyme (NADP) (EC 1.1.1.40), encoded by BE02_RS09235 or WP_000342618.1.
- glycerone + Phosphoenolpyruvate → Dihydroxyacetone phosphate + Pyruvate in the cytosol. Dihydroxyacetone phosphotransferase (EC 2.7.1.121), encoded by BE02_RS15110 or BE02_RS15110 or BE02_RS15110 or BE02_RS15105 or BE02_RS15110 or BE02_RS15100.
- Dihydroxyacetone phosphate → methylglyoxal + phosphate in the cytosol. Methylglyoxal Synthase (EC 4.2.3.3), encoded by WP_000424181.1 or BE02_RS16125.
- CO2 + H2O + Phosphoenolpyruvate → H+ + Oxaloacetate + phosphate in the cytosol. phosphoenolpyruvate carboxylase (EC 4.1.1.31), encoded by BE02_RS01415 or WP_001005579.1.
- Oxaloacetate + Diphosphate → CO2 + Phosphoenolpyruvate + phosphate in the cytosol. Pyrophosphate:oxaloacetate carboxy-lyase (transphosphorylating), encoded by WP_000122058.1 or BE02_RS06940.